A KEGG organism pathway
Organism: Oceanispirochaeta crateris (Prokaryotes > Bacteria > Spirochaetota > Oceanispirochaeta)
Derived from the reference map by orthology, which does not show that the pathway is active here.

Reactions
- Hydrogen sulfide => L-Cysteine. O-Acetyl-L-serine + Hydrogen sulfide <=> L-Cysteine + Acetate (R00897, EC 2.5.1.47). Catalysed by cysteine synthase: EXM22_08290.

This pathway is Sulfur cycle - Oceanispirochaeta crateris.
KEGG pathway ock01320
Class: Pathway map

Modules complete in this genome
- Cysteine biosynthesis, serine => cysteine (M00021)
